Nitrogen metabolism - Burkholderia thailandensis 2002721643
KEGG pathway bthl00910
Organism: Burkholderia thailandensis 2002721643 (Prokaryotes > Bacteria > Betaproteobacteria > Burkholderia)
The steps and any description are KEGG's general ones. This genome's genes are matched to them by orthology.
Class: Metabolism > Energy metabolism

The biological process of the nitrogen cycle is a complex interplay among different microorganisms catalyzing different reactions, where nitrogen is found in various oxidation states ranging from +5 in nitrate to -3 in ammonia. The core nitrogen cycle involves four reduction pathways and two oxidation pathways. Nitrogen fixation is the process of reducing atmospheric molecular nitrogen to ammonia, a biologically useful reduced form incorporated into amino acids and other vital compounds. The ability of fixing atmospheric nitrogen by the nitrogenase enzyme complex is present in restricted prokaryotes (diazotrophs). The other reduction pathways are assimilatory nitrate reduction and dissimilatory nitrate reduction both for conversion to ammonia, and denitrification. Denitrification is a respiration in which nitrate or nitrite is reduced as a terminal electron acceptor under low oxygen or anoxic conditions, producing gaseous nitrogen compounds (N2, NO and N2O) to the atmosphere. The two oxidation pathways are nitrification and anaerobic ammonium oxidation (anammox). Nitrification is the oxidation of ammonia (NH3) with oxygen into nitrite followed by the oxidation of nitrite into nitrate. The first step is performed by ammonia-oxidizing microorganisms (e.g., Nitrosomonas and Nitrosococcus) and the second step by nitrite-oxidizing microorganisms (e.g., Nitrobacter). Anammox is a biochemical process of oxidizing ammonium (NH4+) into dinitrogen gas (N2) using nitrite as an electron acceptor. It occurs in the anammoxosome, a membrane bound compartment inside the cytoplasm, of anammox bacteria (e.g., Planctomycetes).

Assimilatory nitrate reduction, nitrate => ammonia (module M00531, complete in this genome):
1) Nitrate <=> Nitrite. Nitrite + Acceptor + H2O <=> Nitrate + Reduced acceptor (R00798, EC 1.7.99.-). Catalysed by nitrate reductase / nitrite oxidoreductase, alpha subunit: BG87_1759, BG87_3990; nitrate reductase / nitrite oxidoreductase, beta subunit: narH (BG87_1758), narH (BG87_3991); assimilatory nitrate reductase catalytic subunit: BG87_80; nitrate reductase gamma subunit: narI (BG87_1756), narI (BG87_3993).
2) Nitrite => Ammonia. Ammonia + 3 NAD+ + 2 H2O <=> Nitrite + 3 NADH + 3 H+ (R00787, EC 1.7.1.15, 1.7.1.4). Catalysed by nitrite reductase (NADH) large subunit: nirB (BG87_3909); nitrite reductase (NADH) small subunit: nirD (BG87_3910); nitrite reductase [NAD(P)H] small subunit: nirD (BG87_79); nitrite reductase [NAD(P)H] large subunit: nirB (BG87_78). Alternatively: Ammonia + 3 NADP+ + 2 H2O <=> Nitrite + 3 NADPH + 3 H+ (R00789, EC 1.7.1.4). Catalysed by nitrite reductase [NAD(P)H] small subunit: nirD; nitrite reductase [NAD(P)H] large subunit: nirB.

Denitrification, nitrate => nitrogen (module M00529, partly present):
1) Nitrate <=> Nitrite. Reaction R00798 (BG87_1759, BG87_3990, narH, BG87_80, narI), as in step 1 of module M00531.
2) Nitrite => Nitric oxide. Nitric oxide + H2O + Ferricytochrome c <=> Nitrite + Ferrocytochrome c + H+ (R00783, EC 1.7.2.1). Catalysed by nitrite reductase (NO-forming): nirK (BG87_3625), BG87_3688. Alternatively: Nitric oxide + H2O + Oxidized azurin <=> Nitrite + Reduced azurin + H+ (R00785, EC 1.7.2.1). Catalysed by nitrite reductase (NO-forming): nirK, BG87_3688.
3) Nitric oxide => Nitrous oxide. 2 Nitric oxide + 2 Ferrocytochrome c + 2 H+ <=> Nitrous oxide + 2 Ferricytochrome c + H2O (R00294, EC 1.7.2.5). Catalysed by nitric oxide reductase subunit B: BG87_1718, BG87_3689.
4) Nitrous oxide => Nitrogen. Nitrogen + 2 Ferricytochrome c + H2O <=> Nitrous oxide + 2 Ferrocytochrome c + 2 H+ (R02804, EC 1.7.2.4). Catalysed by nitrous-oxide reductase: nosZ (BG87_2226).

Further reactions:
* Nitrate => Nitrite. Nitrate + Hydroquinone <=> Nitrite + Quinone + H2O (R09497, EC 1.7.5.1). Catalysed by nitrate reductase / nitrite oxidoreductase, alpha subunit: BG87_1759, BG87_3990; nitrate reductase / nitrite oxidoreductase, beta subunit: narH; nitrate reductase gamma subunit: narI.
* Carbamoyl phosphate => Carbamate. ATP + Carbamate <=> ADP + Carbamoyl phosphate (R01395, EC 2.7.2.2). Catalysed by carbamate kinase: arcC (BG87_2286).
* Ammonia => L-Glutamine. ATP + L-Glutamate + Ammonia <=> ADP + Orthophosphate + L-Glutamine (R00253, EC 6.3.1.2). Catalysed by glutamine synthetase: BG87_1733, glnA (BG87_1749), BG87_4686.
* L-Glutamate <=> Ammonia. L-Glutamate + NAD+ + H2O <=> 2-Oxoglutarate + Ammonia + NADH + H+ (R00243, EC 1.4.1.3). Catalysed by glutamate dehydrogenase (NAD(P)+): BG87_1114.
* L-Glutamate <=> Ammonia. L-Glutamate + NADP+ + H2O <=> 2-Oxoglutarate + Ammonia + NADPH + H+ (R00248, EC 1.4.1.13, 1.4.1.3). Catalysed by glutamate dehydrogenase (NAD(P)+): BG87_1114; glutamate synthase (NADPH) large chain: BG87_873; glutamate synthase (NADPH) small chain: gltD (BG87_874).
* L-Glutamine => L-Glutamate. 2 L-Glutamate + NADP+ <=> L-Glutamine + 2-Oxoglutarate + NADPH + H+ (R00114, EC 1.4.1.13). Catalysed by glutamate synthase (NADPH) large chain: BG87_873; glutamate synthase (NADPH) small chain: gltD.
* CO2 => HCO3-. HCO3- + H+ <=> CO2 + H2O (R10092, EC 4.2.1.1). Catalysed by carbonic anhydrase: cynT (BG87_1090), BG87_197, BG87_2840.
* HCO3- + Cyanate => Carbamate. Cyanate + H+ + HCO3- <=> CO2 + Carbamate (R03546, EC 4.2.1.104). Catalysed by cyanate lyase: cynS (BG87_1089).
* 2-Nitropropane => Nitrite. Ethylnitronate + Oxygen + Reduced FMN <=> Acetaldehyde + Nitrite + FMN + H2O (R00025, EC 1.13.12.16). Catalysed by nitronate monooxygenase: BG87_1707, BG87_2172, BG87_235, BG87_724.

Other genes on the map:
* BG87_1112: major Facilitator Superfamily protein [K02575]
* narK (BG87_1760): nitrite transporter family protein [K02575]
* BG87_1761: major Facilitator Superfamily protein [K02575]
* BG87_3908: major Facilitator Superfamily protein [K02575]
* BG87_3995: lacY proton/sugar symporter family protein [K02575]

Modules complete in this genome:
* Assimilatory nitrate reduction, nitrate => ammonia (M00531)
* Dissimilatory nitrate reduction, nitrate => ammonia (M00530)
